One subsystem of SwL1_transposed_filled_constrained (YahyaFarooqi/AntiGEM), a genome-scale metabolic model of Bacillus subtilis subsp. subtilis str. 168: 4 reactions and 4 genes.
The model file names no subsystems; reactions are grouped by the subsystem or pathway that their identifiers have in BiGG, VMH, KEGG or MetaCyc, so a group may be only a fragment of its pathway.

1. Phosphoglycerate dehydrogenase, EC 1.1.1.95
   3-Phospho-D-glycerate + NAD+ → 3-Phosphohydroxypyruvate + H+ + NADH  (cytosol)
   Genes: serA

2. Phosphoserine transaminase, EC 2.6.1.52
   3-Phosphohydroxypyruvate + L-Glutamate → 2-Oxoglutarate + O-Phospho-L-serine  (cytosol)
   Genes: serC

3. Phosphoserine phosphatase (L-serine), EC 3.1.3.3
   H2O + O-Phospho-L-serine → Phosphate + L-Serine  (cytosol)
   Genes: rsbX

4. Glycine hydroxymethyltransferase, reversible, EC 2.1.2.1
   L-Serine + 5,6,7,8-Tetrahydrofolate → Glycine + H2O + 5,10-Methylenetetrahydrofolate  (cytosol)
   Genes: glyA

Genes: glyA, serC, rsbX, serA

Subsystem: Glycine and Serine Metabolism